One subsystem of 2420310.3 (emmamglass/PATHGENN), a genome-scale metabolic model of Streptococcus sp. FDAARGOS_522: 12 reactions and 10 genes.
The model file names no subsystems; reactions are grouped by the subsystem or pathway that their identifiers have in BiGG, VMH, KEGG or MetaCyc, so a group may be only a fragment of its pathway.
The model names genes by KEGG entries, such as san:gbs1394. These are probably homologs, not this organism's own genes.

- 5-phosphomevalonate + ATP + H+ <=> ADP + 5-diphosphomevalonate in the cytosol. Atp:(R)-5-Phosphomevalonate Phosphotransferase (EC 2.7.4.2), encoded by san:gbs1394.
- 5-diphosphomevalonate + ATP => Isopentenyldiphosphate + ADP + Phosphate + CO2 in the cytosol. Atp:(R)-5-Diphosphomevalonate Carboxy-Lyase (Adding Atp; Isopentenyl-Diphosphate-Forming) (EC 4.1.1.33), encoded by san:gbs1395.
- Isopentenyldiphosphate <=> DMAPP in the cytosol. Isopentenylpyrophosphate Isomerase (EC 5.3.3.2), encoded by san:gbs1393 or lge:C269_01430.
- Isopentenyldiphosphate + DMAPP => PPi + H+ + Geranyldiphosphate in the cytosol. (2E,6E)-farnesyl diphosphate synthetase (EC 2.5.1.1), encoded by sag:SAG0498.
- Geranyldiphosphate + Isopentenyldiphosphate => Farnesyldiphosphate + PPi + H+ in the cytosol. (2E,6E)-farnesyl diphosphate synthase (EC 2.5.1.10), encoded by sag:SAG0498.
- Isopentenyldiphosphate + Farnesyldiphosphate => Geranylgeranyl diphosphate + PPi + H+ in the cytosol. Trans,Trans-Farnesyl-Diphosphate:Isopentenyl-Diphosphate Farnesyltranstransferase (EC 2.5.1.29), encoded by sag:SAG0498.
- 4 Isopentenyldiphosphate + Farnesyldiphosphate => all-trans-Heptaprenyl diphosphate + 4 PPi + 4 H+ in the cytosol. Heppp Synthase (EC 2.5.1.30), encoded by sgc:A964_1643.
- trans,trans,cis-Geranylgeranyl diphosphate + 7 Isopentenyldiphosphate => 7 PPi + 7 H+ + Bactoprenyl diphosphate in the cytosol. Di-Trans,Poly-Cis-Decaprenyl-Diphosphate:Isopentenyl-Diphosphate (EC 2.5.1.31), encoded by sak:SAK_1874.
- 1-Hydroxy-2-methyl-2-butenyl 4-diphosphate + NADH + H+ => H2O + NAD + DMAPP in the cytosol. (E)-4-hydroxy-3-methylbut-2-en-1-yl diphosphate reductase (EC 1.17.1.2), encoded by piv:NCTC13079_00754.
- NADPH + H+ + 1-Hydroxy-2-methyl-2-butenyl 4-diphosphate => H2O + NADP + Isopentenyldiphosphate in the cytosol. (E)-4-hydroxy-3-methylbut-2-en-1-yl diphosphate reductase (EC 1.17.1.2), encoded by piv:NCTC13079_00754.
- 4--cytidine5-diphospho-2-C-methyl-D-erythritol + ATP <=> 2-phospho-4--cytidine5-diphospho-2-C-methyl-D-erythritol + ADP + H+ in the cytosol. Cdp-Me Kinase (EC 2.7.1.148), encoded by sag:SAG0153.
- Mevalonic acid + 2 NAD + CoA <=> 2 NADH + 2 H+ + HMG-CoA in the cytosol. Hydroxymethylglutaryl-Coa Reductase (EC 1.1.1.88), encoded by san:gbs1387.

Subsystem: Terpenoid backbone biosynthesis